Staphylococcus aureus subsp. aureus JH9 SEED model (ModelSEED/ProjectNotebooks): Phenylalanine and Tyrosine Branches from Chorismate
Organism: Staphylococcus aureus subsp. aureus JH9
4 reactions and 3 genes.

1. L-Tyrosine:2-oxoglutarate aminotransferase, EC 2.6.1.1
   2-Oxoglutarate + L-Tyrosine <=> L-Glutamate + p-hydroxyphenylpyruvate  (cytosol)
   Genes: peg.1841 and peg.2553

2. L-Phenylalanine:2-oxoglutarate aminotransferase, EC 2.6.1.1
   2-Oxoglutarate + L-Phenylalanine <=> L-Glutamate + Phenylpyruvate  (cytosol)
   Genes: peg.1841 and peg.2553

3. L-Aspartate:2-oxoglutarate aminotransferase, EC 2.6.1.57
   Oxaloacetate + Pretyrosine <=> L-Aspartate + Prephenate  (cytosol)
   Genes: peg.2553

4. Prephenate:NADP+ oxidoreductase(decarboxylating), EC 1.3.1.13
   NADP + Prephenate => NADPH + CO2 + p-hydroxyphenylpyruvate  (cytosol)
   Genes: peg.441